Pathway: Protein export - Bacteroides fragilis NCTC 9343
KEGG pathway bfs03060
Organism: Bacteroides fragilis NCTC 9343 (Prokaryotes > Bacteria > Bacteroidota > Bacteroides)
Projected from a reference pathway through KEGG orthologs, so not all of it need apply to this organism.
Class: Genetic Information Processing > Folding, sorting and degradation

The protein export is the active transport of proteins from the cytoplasm to the exterior of the cell, or to the periplasmic compartment in Gram-negative bacteria. The sec dependent pathway is the general protein export system that transports newly synthesized proteins into or across the cell membrane. The translocation channel is formed from a conserved trimeric membrane protein complex, called the Sec61/SecY complex. The twin-arginine translocation (Tat) pathway is another protein transport system that transports folded proteins in bacteria, archaea, and chloroplasts. Many Tat systems comprise three functionally different membrane proteins, TatA, TatB, and TatC, but TatA and TatE seem to have overlapping functions, with TatA having by far the more important role.

Genes
* secY (BF9343_3878): putative transmembrane preprotein translocase SecY subunit [K03076]
* secE (BF9343_3916): putative preprotein translocase SecE subunit [K03073]
* BF9343_0959: possible protein-export transmembrane protein [K03075]
* BF9343_4117: putative protein-export transmembrane SecDF protein [K12257]
* BF9343_1108: conserved hypothetical protein with preprotein translocase motif [K03210]
* BF9343_2544: conserved hypothetical membrane protein [K03217]
* secA (BF9343_0943): putative preprotein translocase SecA component [K03070; EC 7.4.2.8]
* ffh (BF9343_2970): signal recognition particle protein [K03106; EC 3.6.5.4]
* ftsY (BF9343_2427): putative recognition particle-docking protein [K03110]
* BF9343_0778: putative Sec-independent protein translocase component [K03116]
* BF9343_0777: putative Sec-independent protein translocase component [K03118]
* BF9343_0144: putative exported signal peptidase I [K03100; EC 3.4.21.89]
* BF9343_0145: possible signal peptidase [K03100; EC 3.4.21.89]
* BF9343_2903: putative signal peptidase I [K03100; EC 3.4.21.89]
* BF9343_2286: putative signal peptidase [K03101; EC 3.4.23.36]
